One subsystem of SRR9222120.asm1 (Gibbons-Lab/2021_microbiome_course_data), a genome-scale metabolic model of an organism or community that the file does not name: 6 reactions.
The model file names no subsystems; reactions are grouped by the subsystem or pathway that their identifiers have in BiGG, VMH, KEGG or MetaCyc, so a group may be only a fragment of its pathway.

reaction | equation | compartment | EC | gene rule | PMID
Hydrolysis of galactomannan | Galactomannan(n=4 repeat units mannose, alpha-1,4 man) + 3 H2O -> D-Galactose + 3 D-Mannose | cytosol | - | - | -
Hydrolysis of galactomannan | Galactomannan(n=6 repeat units mannose, alpha-1,4 man) + 5 H2O -> 2 D-Galactose + 4 D-Mannose | cytosol | - | - | -
Hydrolysis of glucomannan | Glucomannan (n=4 repeat units, glc beta-1,4 man) + 3 H2O -> D-Glucose + 3 D-Mannose | cytosol | - | - | -
Hydrolysis of glucomannan | Glucomannan (n=6 repeat units, glc beta-1,4 man) + 5 H2O -> 2 D-Glucose + 4 D-Mannose | cytosol | - | - | -
Mannase | H2O + Mannotriose (beta-1,4) -> D-Mannose + Mannobiose (beta-1,4) | cytosol | - | - | -
Mannase | H2O + Mannobiose (beta-1,4) -> 2 D-Mannose | cytosol | - | - | -

Subsystem: Mannan Metabolism